One subsystem of AGORA2 Escherichia coli O25b H4 ST131 str EC958, a genome-scale metabolic model of Escherichia coli O25b H4 ST131 str EC958, version 2.01: 20 reactions and 11 genes.

- adenosyl-cobyric acid + 1-Aminopropan-2-ol + ATP -> Adenosyl cobinamide + ADP + proton + hydrogenphosphate in the cytosol. adenosylcobinamide-phosphate synthase (EC 6.3.1.10), encoded by 941322.6.1313.peg.
- Adenosyl cobinamide + ATP -> Adenosyl cobinamide phosphate + ADP + proton in the cytosol. Adenosyl cobinamide kinase (EC 2.7.1.156), encoded by EC958_RS11540.
- Adenosyl cobinamide phosphate + GTP + proton -> Adenosine-GDP-cobinamide + Diphosphate in the cytosol. Adenosyl cobinamide phosphate guanyltransferase (EC 2.7.1.156), encoded by 941322.6.2331_35.peg.
- Adenosine-GDP-cobinamide + N1-(alpha-D-ribosyl)-5,6-dimethylbenzimidazole -> Adenosylcobalamin + GMP + proton in the cytosol. Adenosylcobalamin 5-phosphate synthase (EC 3.1.3.73), encoded by 941322.6.2330_37.peg.
- ATP + Cob(I)alamin + proton <-> Adenosylcobalamin + triphosphate(5-) in the cytosol. cob(I)alamin adenosyltransferase (EC 2.5.1.17), no gene assigned.
- ATP + Cobinamide + proton <-> Adenosyl cobinamide + triphosphate(5-) in the cytosol. Cobinamide adenyltransferase (EC 2.5.1.17), encoded by EC958_RS07705.
- Adenosyl cobinamide + GTP -> Adenosyl cobinamide phosphate + GDP + proton in the cytosol. Adenosyl cobinamide kinase (GTP) (EC 2.7.1.156), encoded by EC958_RS11540.
- adenosyl-cobyric acid + D-1-Aminopropan-2-ol O-phosphate + ATP -> Adenosyl cobinamide phosphate + ADP + proton + hydrogenphosphate in the cytosol. adenosylcobinamide-phosphate synthase (EC 6.3.1.10), encoded by 941322.6.1313.peg.
- S-Adenosyl-L-methionine + cobalt-precorrin 4 -> S-Adenosyl-L-homocysteine + cobalt-precorrin 5 + proton in the cytosol. precorrin-4 C11-methyltransferase (EC 2.1.1.133), no gene assigned.
- S-Adenosyl-L-methionine + Precorrin 1 <-> S-Adenosyl-L-homocysteine + dihydrosirohydrochlorin in the cytosol. S adenosyl L methionine precorrin 1 C methyltransferase, encoded by EC958_RS19190.
- S-Adenosyl-L-methionine + Uroporphyrinogen III <-> S-Adenosyl-L-homocysteine + proton + Precorrin 1 in the cytosol. S adenosyl L methionine uroporphyrinogen III C methyltransferase, encoded by EC958_RS19190.
- dihydrosirohydrochlorin + Nicotinamide adenine dinucleotide -> proton + Nicotinamide adenine dinucleotide - reduced + sirohydrochlorin in the cytosol. sirohydrochlorin dehydrogenase (NAD) (EC 1.3.1.76, 2.1.1.107), encoded by 941322.6.3817_1_2.peg or 941322.6.3817_1_2.peg.
- Fe2+ + sirohydrochlorin -> 3 proton + Siroheme in the cytosol. sirohydrochlorin ferrochelatase (EC 2.1.1.107, 1.3.1.76, 4.99.1.4), encoded by EC958_RS19190.
- S-Adenosyl-L-methionine + cobalt-precorrin 5 + Water -> Acetaldehyde + S-Adenosyl-L-homocysteine + cobalt-precorrin 6 + proton in the cytosol. precorrin-5 C1-methyltransferase (EC 2.1.1.-), no gene assigned.
- 2 S-Adenosyl-L-methionine + Coproporphyrinogen III -> 2 Carbon dioxide + 2 5-Deoxyadenosine + 2 L-methionine + Protoporphyrinogen IX in the cytosol. Oxygen Independent coproporphyrinogen-III oxidase (EC 1.3.99.22), encoded by EC958_RS22240.
- 3 Fumarate + Protoporphyrinogen IX -> Protoporphyrin + 3 Succinate in the cytosol. protoporphyrinogen oxidase (anaerobic) (EC 1.3.3.4), encoded by EC958_RS22160.
- 2 Cob(II)yrinate a,c diamide + Nicotinamide adenine dinucleotide - reduced -> 2 Cob(I)yrinate a,c diamide + proton + Nicotinamide adenine dinucleotide in the cytosol. cob(II)yrinic acid a,c-diamide reductase (EC 1.16.8.1), no gene assigned.
- ATP + Cob(I)yrinate a,c diamide + proton -> Adenosyl cobyrinate diamide + triphosphate(5-) in the cytosol. cob(I)yrinic acid a,c-diamide adenosyltransferase (EC 2.5.1.17), encoded by 941322.6.1600_29.peg.
- ATP + L-threonine -> ADP + proton + L-Threonine O-3-phosphate in the cytosol. L threonine kinase (EC 2.7.1.177), no gene assigned.
- N1-(5-Phospho-alpha-D-ribosyl)-5,6-dimethylbenzimidazole + Water -> hydrogenphosphate + N1-(alpha-D-ribosyl)-5,6-dimethylbenzimidazole in the cytosol. alpha-ribazole 5-phosphate phosphatase (EC 3.1.3.-), encoded by EC958_RS03230.

Subsystem: Vitamin B12 metabolism